Path2Models BMID000000140407: Biosynthesis of unsaturated fatty acids
Organism: Streptococcus pyogenes serotype M12 (strain MGAS9429)
6 reactions and 6 genes.
The model assigns no subsystems; reactions are grouped by the KEGG pathway of their KEGG reaction, so a group may be only a fragment of its pathway. Arrows are two-way because the pipeline did not curate directions.

1. R07764 (MNXR148_i), EC 4.2.1.134
   H2O + (2E)-Octadecenoyl-[acp] <-> 3-Hydroxyoctadecanoyl-[acp]  (intracellular)
   Genes: MGAS9429_Spy1489
   KEGG R07764

2. R07763 (MNXR192_i), EC 1.1.1.100
   H(+) + 3-Oxostearoyl-[acp] + NADPH <-> 3-Hydroxyoctadecanoyl-[acp] + NADP(+)  (intracellular)
   Genes: MGAS9429_Spy0362 or MGAS9429_Spy1492
   KEGG R07763

3. R07759 (MNXR60504_i), EC 1.1.1.-, 1.1.1.211, 1.1.1.330
   H(+) + 3-oxooctadecanoyl-CoA(4-) + NADPH <-> 3-hydroxyoctadecanoyl-CoA(4-) + NADP(+)  (intracellular)
   Genes: MGAS9429_Spy0362 or MGAS9429_Spy1492
   KEGG R07759

4. R07762 (MNXR36453_i), EC 2.3.1.179, 2.3.1.199, 2.3.1.41
   CO(2) + 3-Oxostearoyl-[acp] + holo-[acyl-carrier protein] <-> carboxyacetyl-[acyl-carrier protein] + palmitoyl-[acyl-carrier protein]  (intracellular)
   Genes: MGAS9429_Spy1491
   KEGG R07762

5. R07765 (MNXR1839_i), EC 1.3.1.93
   H(+) + NADH(2-) + (2E)-Octadecenoyl-[acp] <-> Octadecanoyl-[acyl-carrier protein] + NAD(+)  (intracellular)
   Genes: MGAS9429_Spy1494
   KEGG R07765

6. Palmitoyl-CoA hydrolase (MNXR1988_i), EC 3.1.2.2, 3.1.2.22
   H2O + palmitoyl-CoA <-> H(+) + palmitate + CoA  (intracellular)
   Genes: MGAS9429_Spy0432
   KEGG R01274